One subsystem of AGORA2 Streptococcus mutans TCI 86, a genome-scale metabolic model of Streptococcus mutans TCI 86, version 2.01: 27 reactions and 29 genes.

1. 4-amino-4-deoxychorismate synthase, EC 2.6.1.85
   chorismate + L-glutamine -> 4-amino-4-deoxychorismate + L-glutamate  (cytosol)
   Genes: K5I_RS0102330 or K5I_RS0102330 or WP_019323260.1
   MetaNetX MNXR30623

2. 4-aminobenzoate synthase, EC 4.1.3.38
   4-amino-4-deoxychorismate -> 4-Aminobenzoate + H+ + Pyruvate  (cytosol)
   Genes: WP_019323340.1
   MetaNetX MNXR467

3. dihydropteroate synthase, EC 2.5.1.15
   2-Amino-4-hydroxy-6-hydroxymethyl-7,8-dihydropteridine + 4-Aminobenzoate -> Dihydropteroate + H2O  (cytosol)
   Genes: (K5I_RS0104225 or WP_019316896.1) or WP_019316849.1
   MetaNetX MNXR1587

4. dihydrofolate synthase, EC 6.3.2.12
   ATP + Dihydropteroate + L-glutamate -> ADP + 7,8-Dihydrofolate + H+ + phosphate  (cytosol)
   Genes: (WP_019323206.1 or K5I_RS0104215 or K5I_RS0103635) and (WP_019316863.1 or K5I_RS0104215 or K5I_RS0103635)
   MetaNetX MNXR32670

5. dihydrofolate reductase, EC 1.5.1.3
   7,8-Dihydrofolate + NADP+ <-> Folate + NADPH  (cytosol)
   Genes: K5I_RS0104130 or I6L88_RS04590 [WP_002262814.1]
   MetaNetX MNXR2269

6. Dihydrofolate Reductase, EC 1.5.1.3
   7,8-Dihydrofolate + H+ + NADPH <-> NADP+ + 5,6,7,8-Tetrahydrofolate  (cytosol)
   Genes: I6L88_RS04590 [WP_002262814.1] or K5I_RS0104130
   Rhea 15012; KEGG R00939; MetaNetX MNXR97401

7. 5-Formyltetrahydrofolate:L-glutamate N-formiminotransferase
   5-formyltetrahydrofolate(2-) + L-glutamate <-> H+ + N-Formyl-L-glutamate + 5,6,7,8-Tetrahydrofolate  (cytosol)
   Genes: WP_042898893.1 or K5I_RS0102075

8. TetrahydrofolateL-glutamate gamma-ligase (ADP-forming), EC 6.3.2.17
   ATP + L-glutamate + 5,6,7,8-Tetrahydrofolate -> ADP + H+ + phosphate + Tetrahydrofolyl-[Glu](2)  (cytosol)
   Genes: (K5I_RS0104215 or WP_019316863.1 or K5I_RS0103635) and (K5I_RS0104215 or K5I_RS0103635 or WP_019323206.1)
   MetaNetX MNXR82872

9. Formate-Tetrahydrofolate Ligase, EC 6.3.2.17
   ATP + Formate + 5,6,7,8-Tetrahydrofolate -> 10-Formyltetrahydrofolate + ADP + phosphate  (cytosol)
   Genes: WP_002264263.1 or K5I_RS0104755
   MetaNetX MNXR2319

10. Folylpolyglutamate Synthetase (10Fthf), EC 6.3.2.17
   10-Formyltetrahydrofolate + ATP + 4 L-glutamate -> 10-formyltetrahydrofolate-[Glu](5) + ADP + 3 H2O + H+ + phosphate  (cytosol)
   Genes: (K5I_RS0104215 or K5I_RS0103635 or WP_019323206.1) and (K5I_RS0103635 or K5I_RS0104215 or WP_019316863.1)
   MetaNetX MNXR81305

11. Methenyltetrahydrofolate Cyclohydrolase, EC 3.5.4.9
   H2O + 5,10-Methenyltetrahydrofolate <-> 10-Formyltetrahydrofolate + H+  (cytosol)
   Genes: (K5I_RS0104755 or WP_002264263.1) or (K5I_RS0102505 and K5I_RS0102505)
   Rhea 23703; KEGG R01655; MetaNetX MNXR101748

12. Glutamate formiminotransferase (EC 2.1.2.5) @ Glutamate formyltransferase
   5-Formiminotetrahydrofolate + L-glutamate <-> N-Formimidoyl-L-glutamate + H+ + 5,6,7,8-Tetrahydrofolate  (cytosol)
   Genes: WP_042898893.1 or K5I_RS0102075
   MetaNetX MNXR32839

13. Glycine Cleavage System, EC 2.1.2.10
   Glycine + NAD+ + 5,6,7,8-Tetrahydrofolate -> CO2 + 5,10-Methylenetetrahydrofolate + NADH + Ammonium  (cytosol)
   Genes: K5I_RS0100200 or WP_019323005.1
   MetaNetX MNXR83036

14. methylenetetrahydrofolate reductase NADPH2, EC 1.5.1.20
   5-Methyltetrahydrofolate + NADP+ <-> 2 H+ + 5,10-Methylenetetrahydrofolate + NADPH  (cytosol)
   Genes: K5I_RS0103805
   MetaNetX MNXR3645

15. Methylenetetrahydrofolate Dehydrogenase (NADP), EC 1.5.1.5
   5,10-Methylenetetrahydrofolate + NADP+ <-> 5,10-Methenyltetrahydrofolate + NADPH  (cytosol)
   Genes: K5I_RS0102505 and K5I_RS0102505
   Rhea 22815; KEGG R01220; MetaNetX MNXR101749

16. aminomethyltransferase
   5-formyltetrahydrofolate(2-) + H+ <-> H2O + 5,10-Methenyltetrahydrofolate  (cytosol)
   Genes: WP_019323005.1 or K5I_RS0100200
   MetaNetX MNXR2272

17. rxn03005
   N2-Formyl-N1-(5-phospho-D-ribosyl)glycinamide + 2 H+ + 5,6,7,8-Tetrahydrofolate <-> N1-(5-Phospho-D-ribosyl)glycinamide + H2O + 5,10-Methenyltetrahydrofolate  (cytosol)
   Genes: WP_019323005.1 or K5I_RS0100200

18. dihydropteroate synthase, EC 2.5.1.15
   2-Amino-4-hydroxy-6-hydroxymethyl-7,8-dihydropteridine diphosphate + 4-Aminobenzoate -> Dihydropteroate + Diphosphate  (cytosol)
   Genes: (K5I_RS0104225 or WP_019316896.1) or WP_019316849.1
   MetaNetX MNXR69004

19. alkaline phosphatase (Dihydroneopterin), EC 3.1.3.1
   7,8-dihydroneopterin 3-triphosphate(4-) + 3 H2O -> Dihydroneopterin + 2 H+ + 3 phosphate  (cytosol)
   Genes: WP_019323163.1
   MetaNetX MNXR603

20. dihydroneopterin aldolase, EC 4.1.2.25
   Dihydroneopterin -> 2-Amino-4-hydroxy-6-hydroxymethyl-7,8-dihydropteridine + glycolaldehyde  (cytosol)
   Genes: WP_002296926.1 or K5I_RS0104230
   MetaNetX MNXR1567

21. 2-amino-4-hydroxy-6-hydroxymethyldihydropteridine diphosphokinase, EC 2.7.6.3
   2-Amino-4-hydroxy-6-hydroxymethyl-7,8-dihydropteridine + ATP -> 2-Amino-4-hydroxy-6-hydroxymethyl-7,8-dihydropteridine diphosphate + AMP + H+  (cytosol)
   Genes: K5I_RS0104235
   MetaNetX MNXR55638

22. Meso-diaminopimelate D-dehydrogenase, EC 1.4.1.16
   meso-2,6-Diaminoheptanedioate + H2O + NADP+ <-> H+ + L-2-Amino-6-oxopimelate + NADPH + Ammonium  (cytosol)
   Genes: WP_002263849.1
   MetaNetX MNXR93769

23. 5-Formethyltetrahydrofolate Cyclo-Ligase, EC 6.3.3.2
   5-formyltetrahydrofolate(2-) + ATP -> ADP + 5,10-Methenyltetrahydrofolate + phosphate  (cytosol)
   Genes: (WP_019323061.1 or K5I_RS0101320) or I6L88_RS03365 [WP_002269127.1]
   Rhea 10491; KEGG R02301; MetaNetX MNXR99668

24. GTP 7, 8-8, 9-Dihydrolase, EC 3.5.4.16
   GTP + H2O -> Formamidopyrimidine nucleoside triphosphate  (cytosol)
   Genes: K5I_RS0104220
   MetaNetX MNXR2834

25. Formamidopyrimidine Nucleoside Triphosphate 7, 8-8, 9-Dihydrolase, EC 3.5.4.16
   Formamidopyrimidine nucleoside triphosphate + H2O -> 2,5-Diaminopyrimidine nucleoside triphosphate + Formate + H+  (cytosol)
   Genes: K5I_RS0104220
   MetaNetX MNXR85297

26. GTP 7, 8-8, 9-Dihydrolase, EC 3.5.4.16
   2,5-Diaminopyrimidine nucleoside triphosphate -> 2,5-Diamino-6-(5-triphosphoryl-3,4-trihydroxy-2-oxopentyl)- amino-4-oxopyrimidine  (cytosol)
   Genes: K5I_RS0104220
   MetaNetX MNXR74388

27. 2-Amino-4-Hydroxy-6- (Erythro-1, 2, 3-Trihydroxypropyl) Dihydropteridine Triphosphate 7, 8-8, 9-Dihydrolase, EC 3.5.4.16
   7,8-dihydroneopterin 3-triphosphate(4-) + H2O -> 2,5-Diamino-6-(5-triphosphoryl-3,4-trihydroxy-2-oxopentyl)- amino-4-oxopyrimidine  (cytosol)
   Genes: K5I_RS0104220
   MetaNetX MNXR74304

Genes: WP_042898893.1, K5I_RS0102075, WP_019323340.1, K5I_RS0102330, WP_019323260.1, WP_019323163.1, WP_002263849.1, K5I_RS0104130, I6L88_RS04590, WP_019323206.1, K5I_RS0104215, K5I_RS0103635, WP_019316863.1, WP_002296926.1, K5I_RS0104230, K5I_RS0104225, WP_019316896.1, WP_019316849.1, WP_019323005.1, K5I_RS0100200, WP_019323061.1, K5I_RS0101320, I6L88_RS03365, WP_002264263.1, K5I_RS0104755, K5I_RS0104235, K5I_RS0103805, K5I_RS0102505, K5I_RS0104220

Subsystem: Folate metabolism